One subsystem of AGORA2 Streptococcus mutans TCI 51, a genome-scale metabolic model of Streptococcus mutans TCI 51, version 2.01: 7 reactions and 2 genes.

- Fe2+ + Protoporphyrin -> 2 H+ + Protoheme in the cytosol. Ferrochelatase, Cytosol, encoded by K55_RS0109295.
- L-Glutamate 1-semialdehyde <-> 5-Amino-4-oxopentanoate in the cytosol. glutamate-1-semialdehyde aminotransferase (EC 5.4.3.8), no gene assigned.
- 2 5-Amino-4-oxopentanoate -> 2 H2O + H+ + Porphobilinogen in the cytosol. Porphobilinogen Synthase (EC 4.2.1.24), no gene assigned.
- H2O + 4 Porphobilinogen -> Hydroxymethylbilane + 4 Ammonium in the cytosol. Hydroxymethylbilane Synthase (EC 2.5.1.61, 4.3.1.8), no gene assigned.
- Hydroxymethylbilane -> H2O + Uroporphyrinogen III in the cytosol. Uroporphyrinogen-Iii Synthase (EC 4.2.1.75), no gene assigned.
- 4 H+ + Uroporphyrinogen III -> 4 CO2 + Coproporphyrinogen III in the cytosol. Uroporphyrinogen Decarboxylase (Uroporphyrinogen Iii) (EC 4.1.1.37), no gene assigned.
- Coproporphyrinogen III + 2 H+ + O2 -> 2 CO2 + 2 H2O + Protoporphyrinogen IX in the cytosol. Coproporphyrinogen Oxidase (O2 Required) (EC 1.3.3.3), encoded by K55_RS0106375.

Genes: K55_RS0106375, K55_RS0109295

Subsystem: Heme synthesis